Vitamins and Cofactor Biosynthesis in Grimontia hollisae ATCC 33564
Subsystem of EMBL GEMs Grimontia hollisae ATCC 33564, a genome-scale metabolic model of Grimontia hollisae ATCC 33564. It holds 4 reactions and 2 genes.
The model file names no subsystems; reactions are grouped by the subsystem or pathway that their identifiers have in BiGG, VMH, KEGG or MetaCyc, so a group may be only a fragment of its pathway.

reaction | equation | compartment | EC | gene rule | PMID
ACPS: Acyl Carrier Protein Synthase | CoA + H2O -> 2 H+ + Pantetheine 4'-phosphate + Adenosine 3',5'-bisphosphate | cytosol | 3.6.1.- | AL542_RS16060 | -
HMPK2: Hydroxymethylpyrimidine kinase (CTP) | 4-Amino-5-hydroxymethyl-2-methylpyrimidine + CTP -> 4-Amino-2-methyl-5-phosphomethylpyrimidine + CDP + H+ | cytosol | - | thiD | -
HMPK3: Hydroxymethylpyrimidine kinase (UTP) | 4-Amino-5-hydroxymethyl-2-methylpyrimidine + UTP -> 4-Amino-2-methyl-5-phosphomethylpyrimidine + H+ + UDP | cytosol | - | thiD | -
HMPK4: Hydroxymethylpyrimidine kinase (GTP) | 4-Amino-5-hydroxymethyl-2-methylpyrimidine + GTP -> 4-Amino-2-methyl-5-phosphomethylpyrimidine + GDP + H+ | cytosol | - | thiD | -

Genes: AL542_RS16060, thiD